# Cardiolipin Biosynthesis CL(20:3(11Z,14Z,17Z)/20:5(5Z,8Z,11Z,14Z,17Z)/22:5(7Z,10Z,13Z,16Z,19Z)/20:3(11Z,14Z,17Z)) (SMP0337767)

Organism: Mus musculus
Category: Metabolite Pathway / Metabolic

## Reactions among these elements
1. Dihydroxyacetone phosphate + NADH => Glycerol 3-phosphate + NAD; catalysed by Glycerol-3-phosphate dehydrogenase [NAD(+)], cytoplasmic (Gpd1)

## Proteins
Glycerol-3-phosphate dehydrogenase [NAD(+)], cytoplasmic (Gpd1, P13707); Glycerol-3-phosphate dehydrogenase [NAD(+)], cytoplasmic (Gpd1, Q5DTS5); 1-Acyl-sn-glycerol-3-phosphate acyltransferase epsilon (Agpat5, Q9D1E8); 1-acyl-sn-glycerol-3-phosphate acyltransferase epsilon (Agpat5, Q8CGN6); Phosphatidate cytidylyltransferase 2 (Cds2, Q99L43); Phosphatidate cytidylyltransferase 2 (Cds2, Q6NSU1); CDP-diacylglycerol--glycerol-3-phosphate 3-phosphatidyltransferase, mitochondrial (Pgs1, Q8BHF7); CDP-diacylglycerol--glycerol-3-phosphate 3-phosphatidyltransferase, mitochondrial (Pgs1, Q8R4R7); Phosphatidylglycerophosphatase and protein-tyrosine phosphatase 1 (Ptpmt1, Q66GT5); Phosphatidylglycerophosphatase and protein-tyrosine phosphatase 1 (Ptpmt1, Q9D622); Glycerol-3-phosphate acyltransferase; Cardiolipin synthase

## Genes in the diagram
Gpam, Crls1

## Metabolites
Coenzyme A; Cytidine monophosphate; Cytidine triphosphate; Dihydroxyacetone phosphate; Eicosapentaenoyl-CoA; Eicosatrienoyl-CoA; Glycerol 3-phosphate; Hydrogen Ion; NAD; NADH; PG(16:0/16:0); Phosphate; Pyrophosphate; Water

## Summary
Cardiolipin (CL) is an important component of the inner mitochondrial membrane where it constitutes about 20% of the total lipid composition. It is essential for the optimal function of numerous enzymes that are involved in mitochondrial energy metabolism (Wikipedia). Cardiolipin biosynthesis occurs mainly in the mitochondria, but there also exists an alternative synthesis route for CDP-diacylglycerol that takes place in the endoplasmic reticulum. This second route may supplement this pathway. All membrane-localized enzymes are coloured dark green in the image. First, dihydroxyacetone phosphate (or glycerone phosphate) from glycolysis is used by the cytosolic enzyme glycerol-3-phosphate dehydrogenase [NAD(+)] to synthesize sn-glycerol 3-phosphate. Second, the mitochondrial outer membrane enzyme glycerol-3-phosphate acyltransferase esterifies an acyl-group to the sn-1 position of sn-glycerol 3-phosphate to form 1-acyl-sn-glycerol 3-phosphate (lysophosphatidic acid or LPA). Third, the enzyme 1-acyl-sn-glycerol-3-phosphate acyltransferase converts LPA into phosphatidic acid (PA or 1,2-diacyl-sn-glycerol 3-phosphate) by esterifying an acyl-group to the sn-2 position of the glycerol backbone. PA is then transferred to the inner mitochondrial membrane to continue cardiolipin synthesis. Fourth, magnesium-dependent phosphatidate cytidylyltransferase catalyzes the conversion of PA into CDP-diacylglycerol. Fifth, CDP-diacylglycerol--glycerol-3-phosphate 3-phosphatidyltransferase synthesizes phosphatidylglycerophosphate (PGP). Sixth, phosphatidylglycerophosphatase and protein-tyrosine phosphatase dephosphorylates PGP to form phosphatidylglycerol (PG). Last, cardiolipin synthase catalyzes the synthesis of cardiolipin by transferring a phosphatidyl group from a second CDP-diacylglycerol to PG. It requires a divalent metal cation cofactor.

## References
PMID 3027100, PMID 3755721, PMID 3015943, PMID 1721057, PMID 16682971, PMID 16141072